One subsystem of 1321369.3 (emmamglass/PATHGENN), a genome-scale metabolic model of Staphylococcus aureus Bmb9393: 4 reactions and 8 genes.
The model file names no subsystems; reactions are grouped by the subsystem or pathway that their identifiers have in BiGG, VMH, KEGG or MetaCyc, so a group may be only a fragment of its pathway.
The model names genes by KEGG entries, such as sac:SACOL2060. These are probably homologs, not this organism's own genes.

1. ALAR, EC 5.1.1.1
   L-Alanine <=> D-Alanine  (cytosol)
   Genes: sac:SACOL2060 or rrs:RoseRS_2559 or btc:CT43_CH2023 or sac:SACOL1434

2. D-Alanine Aminotransferase, EC 2.6.1.21
   2-Oxoglutarate + D-Alanine <=> Pyruvate + D-Glutamate  (cytosol)
   Genes: sac:SACOL1800

3. D-Alanine:poly(ribitol phosphate) ligase (AMP-forming), EC 6.1.1.13
   (Ribitol phosphate)n + ATP + D-Alanine <=> O-D-Alanyl-poly(ribitol phosphate) + PPi + AMP + H+  (cytosol)
   Genes: sau:SA0795 or sam:MW0814

4. ALAALAr, EC 6.3.2.4
   ATP + 2 D-Alanine => ADP + Phosphate + H+ + Ala-Ala  (cytosol)
   Genes: sau:SA1887

Subsystem: D-Alanine metabolism